EMBL GEMs Scardovia wiggsiae F0424, a genome-scale metabolic model of Scardovia wiggsiae F0424: subsystems with one or two reactions
The model file names no subsystems; reactions are grouped by the subsystem or pathway that their identifiers have in BiGG, VMH, KEGG or MetaCyc, so a group may be only a fragment of its pathway.

1. 3-oxoadipyl-CoA thiolase, EC 2.3.1.174
   CoA + 3-Oxoadipyl-CoA → Acetyl-CoA + Succinyl-CoA  (cytosol)
   Genes: WP_007147532.1
Subsystem: Benzoate degradation

1. 3OXOADPt LPAREN ex RPAREN
   3-Oxoadipate [extracellular space] ⇌ 3-Oxoadipate [periplasm]
2. Salmochelin S4 Fe III transport via ton system extracellular
   H+ [periplasm] + Salmochelin-S4-Fe-III [extracellular space] → H+ [cytosol] + Salmochelin-S4-Fe-III [periplasm]
Subsystem: Transport, Outer Membrane

1. 4 carboxy 2 hydroxymuconate 6 semialdehyde dehydrogenase, EC 1.2.1.60
   H2O + NAD+ + 2-Hydroxy-5-carboxymethylmuconate-Semialdehyde → 2 H+ + NADH + 5-Carboxymethyl-2-hydroxymuconate  (cytosol)
2. 2-hydroxyhepta-2,4-diene-1,7-dioate isomerase
   2-Hydroxyhepta-2-4-dienedioate ⇌ 2-Oxohept-3-ene-1,7-dioate  (cytosol)
   Genes: WP_017147337.1
Subsystem: Tyrosine metabolism

1. Acetyl-CoA C-acetyltransferase, EC 2.3.1.9
   2 Acetyl-CoA ⇌ Acetoacetyl-CoA + CoA  (cytosol)
   Genes: WP_007147532.1
Subsystem: Membrane Lipid Metabolism

1. Phosphoacetylglucosamine mutase, EC 5.4.2.3
   N-Acetyl-D-glucosamine 6-phosphate ⇌ N-Acetyl-D-glucosamine 1-phosphate  (cytosol)
   Genes: WP_007147602.1
Subsystem: Aminosugars metabolism

1. Deoxycytidine kinase, EC 2.7.1.145, 2.7.1.213, 2.7.1.74
   ATP + Deoxycytidine → ADP + DCMP + H+  (cytosol)
   Genes: WP_017147378.1
2. Phosphoribosylaminoimidazole synthetase, EC 6.3.3.1
   ATP + 2-(Formamido)-N1-(5-phospho-D-ribosyl)acetamidine → ADP + 5-amino-1-(5-phospho-D-ribosyl)imidazole + H+ + Phosphate  (cytosol)
   Genes: WP_007147078.1
Subsystem: Nucleotides and nucleic acids

1. Adenylate kinase (d form)
   DAMP + DATP ⇌ 2 DADP  (cytosol)
   Genes: WP_007147691.1
2. Adenylate kinase
   CMP + CTP ⇌ 2 CDP  (cytosol)
Subsystem: Nucleotides

1. Murein lytic transglycosylase (murein4p4p) (periplasm)
   Two linked disacharide tetrapeptide murein units (uncrosslinked, middle of chain) → 2 N-Acetyl-D-glucosamine(anhydrous)N-Acetylmuramyl-tetrapeptide  (periplasm)
2. N-Acetyl-D-glucosamine(anhydrous)N-Acetylmuramyl-tetrapeptide amidase (periplasm)
   N-Acetyl-D-glucosamine(anhydrous)N-Acetylmuramyl-tetrapeptide + H2O → L-alanine-D-glutamate-meso-2,6-diaminoheptanedioate-D-alanine + N-Acetyl-D-glucosamine(anhydrous)N-Acetylmuramic acid  (periplasm)
Subsystem: Murein Recycling

1. Phosphoribosylaminoimidazole carboxylase  ATP dependent
   5-amino-1-(5-phospho-D-ribosyl)imidazole + ATP + CO2 + H2O → 5-amino-1-(5-phospho-D-ribosyl)imidazole-4-carboxylate + ADP + 2 H+ + Phosphate  (cytosol)
   Genes: WP_007147073.1 and WP_007147074.1
Subsystem: Purine metabolism (De novo)

1. D-alanine transaminase, EC 2.6.1.21
   2-Oxoglutarate + D-Alanine ⇌ D-Glutamate + Pyruvate  (cytosol)
Subsystem: Stickland Reaction

1. Alcohol dehydrogenase  glycerol  NADP, EC 1.1.1.72
   D-Glyceraldehyde + H+ + NADPH → Glycerol + NADP+  (cytosol)
   Genes: WP_007148234.1
Subsystem: Glycerolipid metabolism

1. Aldehyde dehydrogenase  formaldehyde  NAD, EC 1.2.1.46
   Formaldehyde + H2O + NAD+ → Formate + 2 H+ + NADH  (cytosol)
   Genes: WP_007147569.1
Subsystem: Redox Metabolism

1. B alanine pyruvate aminotransferase, EC 2.6.1.18
   Beta-Alanine + Pyruvate ⇌ L-Alanine + Malonate semialdehyde  (cytosol)
Subsystem: beta-Alanine metabolism

1. Adenosine 5'-phosphosulfate reductase;, EC 1.8.4.10
   Adenosine 5'-phosphosulfate + Reduced thioredoxin → AMP + 2 H+ + Sulfite + Oxidized thioredoxin  (cytosol)
Subsystem: Sulfur metabolism

1. Arabinose reductase, EC 1.1.1.2, 1.1.1.21
   L-Arabinose + H+ + NADPH ⇌ NADP+ + L Arabinitol  (cytosol)
   Genes: ABKA16_RS05480
2. Maltodextrin glucosidase  dextrin
   2 H2O + Dextrin → 2 D-Glucose  (cytosol)
   Genes: WP_007147803.1
Subsystem: Carbohydrates and related molecules

1. Arginine/ornithine antiporter
   Ornithine [cytosol] + L-Arginine [extracellular space] ⇌ L-Arginine [cytosol] + Ornithine [extracellular space]
Subsystem: ARG transport

1. Beta-glucosidase, EC 3.2.1.74
   H2O + Cellobiose → 2 D-Glucose  (cytosol)
   Genes: WP_007147851.1
2. Alpha glucosidase, EC 3.2.1.20
   H2O + Maltose → 2 D-Glucose  (cytosol)
   Genes: WP_007147450.1 or WP_007147465.1 or WP_007147803.1
Subsystem: Starch and sucrose metabolism

1. Betaine-homocysteine S-methyltransferase, EC 2.1.1.5
   Glycine betaine + L-Homocysteine → L-Methionine + N,N-Dimethylglycine  (cytosol)
2. DMGDH
   FAD + H2O + N,N-Dimethylglycine ⇌ FADH2 + Formaldehyde + Sarcosine  (cytosol)
Subsystem: Glycine, serine and threonine metabolism

1. Benzoylsuccinyl-CoA thiolase
   CoA + 4 H+ + O-Succinylbenzoyl-CoA ⇌ Succinyl-CoA + Benzoyl-CoA  (cytosol)
2. Succinyl:benzoate CoA transferase
   4 H+ + Succinyl-CoA + Benzoate ⇌ Succinate + Benzoyl-CoA  (cytosol)
Subsystem: Aromatic Compound degradation

1. Celluase
   2 H2O + Cellulose (n=6 repeating units) → 3 Cellobiose  (cytosol)
Subsystem: Cellulose Metabolism

1. Chorismate transport inout via proton symport
   H+ [extracellular space] + Chorismate [extracellular space] ⇌ Chorismate [cytosol] + H+ [cytosol]
Subsystem: Secondary transporters

1. Deoxyadenosine kinase, EC 2.7.1.76
   ATP + Deoxyadenosine → ADP + DAMP + H+  (cytosol)
   Genes: WP_017147378.1
Subsystem: Purine metabolism

1. Dihydroneopterin aldolase
   Dihydroneopterin → Glycolaldehyde + 2 Amino 4 hydroxy 6 hydroxymethyl 7 8 dihydropteridine  (cytosol)
   Genes: WP_007147476.1
2. PABB, EC 2.6.1.85
   Chorismate + Ammonium → 4-amino-4-deoxychorismate + H2O  (cytosol)
Subsystem: Folate biosynthesis

1. 1,2-Dihydroxy-1,2-dihydrophenylacetyl-CoA Hydratase/Isomerase/Ketothiolase complex
   CoA + 2 H2O + 1,2-Dihydroxy-1,2-dihydrophenylacetyl-CoA → (3S)-3-Hydroxyadipyl-CoA + Acetyl-CoA + H+ + H2  (cytosol)
Subsystem: Phenylacetyl-CoA pathway

1. Fatty acid  CoA ligase  hexadecanoate, EC 6.2.1.3
   ATP + CoA + Hexadecanoate (n-C16:0) → AMP + Palmitoyl-CoA (n-C16:0CoA) + Diphosphate  (cytosol)
   Genes: WP_007147227.1 or WP_007147315.1
2. Fatty-acid--CoA ligase (octanoate), EC 6.2.1.3
   ATP + CoA + Octanoate (n-C8:0) → AMP + Octanoyl-CoA (n-C8:0CoA) + Diphosphate  (cytosol)
Subsystem: Fatty acid activation

1. Galactose 1 phosphate uridylyltransferase, EC 2.7.7.64
   Alpha-D-Galactose 1-phosphate + H+ + UTP ⇌ Diphosphate + UDPgalactose  (cytosol)
   Genes: WP_007148091.1
2. Raffinose galactohydrolase, EC 3.2.1.22
   H2O + Raffinose → D-Galactose + Sucrose  (cytosol)
   Genes: WP_007147808.1
Subsystem: Galactose metabolism

1. Glucan hydrolysis by beta-1,4- and beta-1,3 glucosidase
   3 H2O + Beta-1,3/1,4-glucan (Barley, n=4, Glc beta1->3,4 Glc) → 4 D-Glucose  (cytosol)
   Genes: WP_007147851.1
2. Glucan hydrolysis by beta-1,4- and beta-1,3 glucosidase
   5 H2O + Beta-1,3/1,4-glucan (Barley, n=6, Glc beta1->3,4 Glc) → 6 D-Glucose  (cytosol)
   Genes: WP_007147851.1
Subsystem: Glucan Metabolism

1. Glutamate dehydrogenase (NADP), EC 1.4.1.4
   L-Glutamate + H2O + NADP+ ⇌ 2-Oxoglutarate + H+ + NADPH + Ammonium  (cytosol)
   Genes: WP_007147524.1
Subsystem: Glutamate metabolism

1. Glycogen hydrolysis by samylases
   1124 H2O + Glycogen (n=1500 repeat units) (glc alpha 1,4/6 glc) → 750 D-Glucose + 375 Maltose  (extracellular space)
   Genes: WP_007147752.1
Subsystem: Glycogen Metabolism

1. Glyoxalase I; Ni-dependent, EC 4.4.1.5
   (R)-S-Lactoylglutathione ⇌ Reduced glutathione + Methylglyoxal  (cytosol)
Subsystem: Calvin cycle/Pentose phosphate pathway

1. HSDx, EC 1.1.1.3
   L-Homoserine + NAD+ ⇌ L-Aspartate 4-semialdehyde + H+ + NADH  (cytosol)
   Genes: WP_007148263.1
Subsystem: Glycine, serine, alanine, and threonine metabolism

1. Inositol 2-dehydrogenase, EC 1.1.1.18
   Myo-Inositol + NAD+ → H+ + NADH + 2-Inosose  (cytosol)
Subsystem: Central Metabolism

1. Laminaribiase
   H2O + Laminaribiose → 2 D-Glucose  (cytosol)
   Genes: WP_007147851.1
Subsystem: Laminarine Metabolism

1. L-lysine transport via ABC system, EC 3.6.3.21
   ATP [cytosol] + H2O [cytosol] + L-Lysine [extracellular space] → ADP [cytosol] + H+ [cytosol] + L-Lysine [cytosol] + Phosphate [cytosol]
   Genes: WP_007148174.1
2. Raffinose transport via ABC system (import)
   ATP [cytosol] + H2O [cytosol] + Raffinose [extracellular space] → ADP [cytosol] + H+ [cytosol] + Phosphate [cytosol] + Raffinose [cytosol]
Subsystem: ATP-driven transport

1. Myo Inositol 1 phosphate synthase, EC 5.5.1.4
   D-Glucose 6-phosphate → 1D-myo-Inositol 1-phosphate  (cytosol)
   Genes: WP_007148246.1
Subsystem: Inositol phosphate metabolism

1. Methylmalonate-semialdehyde dehydrogenase (propanol), EC 1.2.1.87
   CoA + NAD+ + Propanal ⇌ H+ + NADH + Propanoyl-CoA  (cytosol)
Subsystem: 1 2 Propanediol Catabolism

1. Methylmalonate-semialdehyde dehydrogenase (malonic semialdehyde), EC 1.2.1.27
   CoA + Malonate semialdehyde + NAD+ → Acetyl-CoA + CO2 + NADH  (cytosol)
Subsystem: Inositol Metabolism

1. Nicotinate-mononucleotide adenylyltransferase, EC 6.3.5.1
   ATP + Deamino-NAD+ + L-Glutamine + H2O → AMP + L-Glutamate + H+ + NAD+ + Diphosphate  (cytosol)
   Genes: WP_007147213.1
Subsystem: NAD Metabolism

1. NAPRTase, EC 2.4.2.11
   H+ + Nicotinate + 5-Phospho-alpha-D-ribose 1-diphosphate → Nicotinate D-ribonucleotide + Diphosphate  (cytosol)
   Genes: WP_007148018.1
Subsystem: Nicotinate and nicotinamide metabolism

1. Nucleoside-triphosphatase (ATP), EC 3.6.4.9
   ATP + H2O → ADP + H+ + Phosphate  (cytosol)
   Genes: WP_007147478.1 or WP_007148200.1
2. ATP maintenance requirement, EC 3.6.1.15, 3.6.1.3, 3.6.1.5
   ATP + H2O → ADP + H+ + Phosphate  (cytosol)
   Genes: none (spontaneous)
Subsystem: Biomass and maintenance functions

1. Nitrite Reductase (Menaquinole-8, periplasm)
   3 Menaquinol 8 [cytosol] + 2 H+ [periplasm] + Nitrite [periplasm] → 3 Menaquinone 8 [cytosol] + 2 H2O [periplasm] + Ammonium [periplasm]
Subsystem: Nitrogen metabolism

1. Pyruvate carboxylase, EC 6.4.1.1
   ATP + Bicarbonate + Pyruvate → ADP + H+ + Oxaloacetate + Phosphate  (cytosol)
   Genes: dut
2. Pyruvate dehydrogenase (dihydrolipoamide dehydrogenase) reversible, EC 1.8.1.4
   NAD+ + Dihydrolipoamide → H+ + NADH + Lipoamide  (cytosol)
   Genes: WP_007147417.1 or WP_007148269.1
Subsystem: TCA cycle

1. Pyruvate dehydrogenase (lipoamide), EC 1.2.4.1
   H+ + Pyruvate + Lipoamide → CO2 + S-Acetyldihydrolipoamide  (cytosol)
2. Pyruvate dehydrogenase (dihydrolipoamide) reversible, EC 2.3.1.12
   CoA + S-Acetyldihydrolipoamide ⇌ Acetyl-CoA + Dihydrolipoamide  (cytosol)
Subsystem: Gluconeogenesis

1. Phenylacetyl-CoA oxygenase/reductase
   H2 + O2 + Phenylacetyl-CoA → 1,2-Dihydroxy-1,2-dihydrophenylacetyl-CoA  (cytosol)
Subsystem: Phenylalanine metabolism

1. Polyphosphate kinase
   ATP + Diphosphate → ADP + Inorganic triphosphate  (cytosol)
   Genes: WP_007148207.1
Subsystem: Respiration

1. 4'-Phosphopantothenate:L-cysteine ligase, EC 6.3.2.5
   D-4'-Phosphopantothenate + ATP + L-Cysteine → N-((R)-4-Phosphopantothenoyl)-L-cysteine + AMP + H+ + Diphosphate  (cytosol)
Subsystem: CoA Biosynthesis

1. Phosphoribosylpyrophosphate synthetase, EC 2.7.6.1
   ATP + Alpha-D-Ribose 5-phosphate ⇌ AMP + H+ + 5-Phospho-alpha-D-ribose 1-diphosphate  (cytosol)
   Genes: WP_017147385.1
Subsystem: Histidine metabolism

1. Raffinose hydrolyzing enzyme, EC 3.2.1.26
   H2O + Raffinose → D-Fructose + Melibiose  (cytosol)
   Genes: WP_007147886.1
Subsystem: Raffinose Metabolism

1. Raffinose hydrolase, EC 3.2.1.26
   H2O + Raffinose → D-Fructose + Melibiose  (periplasm)
   Genes: WP_007147886.1
Subsystem: Alternate Carbon source

1. Sarcosine oxidase, EC 1.5.3.1
   H2O + O2 + Sarcosine → Formaldehyde + Glycine + Hydrogen peroxide  (cytosol)
2. L-serine deaminase, EC 4.3.1.19
   L-Serine → Ammonium + Pyruvate  (cytosol)
   Genes: WP_007147812.1
Subsystem: Glycine and Serine Metabolism

1. Sucrose phosphate synthase, EC 2.4.1.14
   D-Fructose 6-phosphate + UDPglucose → H+ + Sucrose 6-phosphate + UDP  (cytosol)
Subsystem: Glycogen and sucrose metabolism

1. L-threonine deaminase, EC 4.3.1.19
   L-Threonine → 2-Oxobutanoate + Ammonium  (cytosol)
   Genes: WP_007147812.1
Subsystem: Valine, leucine, and isoleucine metabolism

1. Thiaminase, EC 3.5.99.2
   H2O + Thiamin → 4-Amino-5-hydroxymethyl-2-methylpyrimidine + 4-Methyl-5-(2-hydroxyethyl)-thiazole + H+  (cytosol)
Subsystem: Thiamine metabolism

1. Tryptophan transaminase, EC 2.6.1.27
   2-Oxoglutarate + L-Tryptophan ⇌ L-Glutamate + Indolepyruvate  (cytosol)
   Genes: WP_007147086.1
Subsystem: Tryptophan metabolism

1. Urease, EC 3.5.1.5
   2 H+ + H2O + Urea → CO2 + 2 Ammonium  (cytosol)
Subsystem: UREA CYCLE